CoA synthesis in Comamonas aquatica CJG
Subsystem of AGORA2 Comamonas aquatica CJG, a genome-scale metabolic model of Comamonas aquatica CJG, version 2.01. It holds 10 reactions and 8 genes.

reaction | equation | compartment | EC | gene rule | PMID
acyl-carrier protein synthase | apoprotein + CoA → acyl carrier protein + H+ + adenosine 3,5-bismonophosphate(4-) | cytosol | 2.7.8.7 | MA05_RS15050 | -
3-methyl-2-oxobutanoate hydroxymethyltransferase | 3-methyl-2-oxobutanoate + H2O + 5,10-Methylenetetrahydrofolate → 2-Dehydropantoate + 5,6,7,8-Tetrahydrofolate | cytosol | 2.1.2.11 | MA05_RS11955 | -
2 dehydropantoate 2 reductase | 2-Dehydropantoate + H+ + NADPH ⇌ NADP+ + (R)-Pantoate | cytosol | 1.1.1.169 | MA05_RS08135 | -
pantothenate synthase | beta-alanine + ATP + (R)-Pantoate → AMP + H+ + (R)-Pantothenate + Diphosphate | cytosol | 6.3.2.1 | MA05_RS11950 | -
Pantothenate Kinase | ATP + (R)-Pantothenate → D-4-Phosphopantothenate + ADP + H+ | cytosol | 2.7.1.33 | MA05_RS04490 | -
Phosphopantothenate-Cysteine Ligase | D-4-Phosphopantothenate + ATP + L-cysteine → N-((R)-4-Phosphopantothenoyl)-L-cysteine + AMP + H+ + Diphosphate | cytosol | 6.3.2.-, 6.3.2.5 | MA05_RS06710 | -
Phosphopantothenoylcysteine Decarboxylase | N-((R)-4-Phosphopantothenoyl)-L-cysteine + H+ → CO2 + Pantetheine 4-phosphate | cytosol | 4.1.1.36 | MA05_RS06710 and MA05_RS06710 | -
Phosphopantetheine Adenylyltransferase (Ec 2.7.7.3) | ATP + H+ + Pantetheine 4-phosphate → Dephospho-CoA + Diphosphate | cytosol | - | MA05_RS06110 | -
Dephospho Coenzyme A Kinase | ATP + Dephospho-CoA → ADP + CoA + H+ | cytosol | 2.7.1.24 | MA05_RS16410 | -
(R)-4-Phosphopantothenate:L-Cysteine Ligase Ec:6.3.2.5 | D-4-Phosphopantothenate + CTP + L-cysteine → N-((R)-4-Phosphopantothenoyl)-L-cysteine + CMP + H+ + Diphosphate | cytosol | 6.3.2.5 | MA05_RS06710 | -

Genes: MA05_RS15050, MA05_RS16410, MA05_RS08135, MA05_RS11955, MA05_RS11950, MA05_RS04490, MA05_RS06710, MA05_RS06110